IMPSYN-HIGH-HCO3 in an organism or community that the file does not name
Subsystem of ecoli_k12_genome (kshitijtandon/fisabio-gapseq-workshop), a genome-scale metabolic model of an organism or community that the file does not name. It holds 6 reactions and 4 genes.

- Adenylosuccinate <-> AMP + Fumarate in the cytosol. N6-(1,2-dicarboxyethyl)AMP AMP-lyase (fumarate-forming) (EC 4.3.2.2), encoded by NP_415649.1.
- SAICAR <-> H+ + Fumarate + AICAR in the cytosol. 1-(5'-Phosphoribosyl)-5-amino-4-(N-succinocarboxamide)-imidazole AMP-lyase (EC 4.3.2.2), encoded by NP_415649.1.
- 10-Formyltetrahydrofolate + AICAR <-> Tetrahydrofolate + FAICAR in the cytosol. 10-Formyltetrahydrofolate:5'-phosphoribosyl-5-amino-4-imidazolecarboxamide formyltransferase (EC 2.1.2.3), encoded by NP_418434.1.
- H2O + IMP <-> FAICAR in the cytosol. IMP 1,2-hydrolase (decyclizing) (EC 3.5.4.10), encoded by NP_418434.1.
- ATP + H2CO3 + AIR -> Phosphate + H+ + ADP + 5'-Phosphoribosyl-4-carboxy-5-aminoimidazole in the cytosol. NCAIR synthetase and NCAIR mutase (EC 6.3.4.18), encoded by NP_415055.1.
- ATP + L-Aspartate + 5'-Phosphoribosyl-4-carboxy-5-aminoimidazole -> Phosphate + H+ + ADP + SAICAR in the cytosol. 1-(5-Phosphoribosyl)-5-amino-4-carboxyimidazole:L-aspartate ligase (ADP-forming) (EC 6.3.2.6), encoded by NP_416971.1.

Genes: NP_415649.1, NP_418434.1, NP_416971.1, NP_415055.1